One subsystem of AGORA2 Klebsiella oxytoca 10 5248, a genome-scale metabolic model of Klebsiella oxytoca 10 5248, version 2.01: 27 reactions and 50 genes.
Reactions are grouped by the subsystem they have in other AGORA2 strains.

reaction | equation | compartment | EC | gene rule | PMID
aldehyde dehydrogenase (aminoacetaldehyde, nad[c]) | Aminoacetaldehyde + H2O + NAD+ <-> Glycine + 2 H+ + NADH | cytoplasm | 1.2.1.3 | HMPREF9692_RS01740 or HMPREF9692_RS03865 | -
acetoin dehydrogenase | (R)-Acetoin + NAD+ -> Diacetyl + H+ + NADH | cytoplasm | 1.1.1.5 | HMPREF9692_RS08900 | -
2-Oxogluterate synthase | CO2 + NADH + Succinyl-CoA -> 2-Oxoglutarate + CoA + NAD+ | cytoplasm | 1.2.4.2, 1.8.1.4, 2.3.1.61 | HMPREF9692_RS15795 or HMPREF9692_RS15790 | -
alcohol dehydrogenase (glycerol) | D-Glyceraldehyde + H+ + NADH <-> Glycerol + NAD+ | cytoplasm | 1.1.1.1 | HMPREF9692_RS21665 or HMPREF9692_RS10050 or HMPREF9692_RS08380 or HMPREF9692_RS21385 or HMPREF9692_RS11140 or HMPREF9692_RS25155 or HMPREF9692_RS21675 or HMPREF9692_RS21345 or HMPREF9692_RS24810 or HMPREF9692_RS25955 | -
Lactaldehyde Dehydrogenase | H2O + (S)-lactaldehyde + NAD+ -> 2 H+ + L-lactate + NADH | cytoplasm | 1.2.1.22 | HMPREF9692_RS23750 or HMPREF9692_RS11715 | -
L-Lactate dehydrogenase, irreversible | 2 Ferricytochrome c + L-lactate -> 2 Ferrocytochrome C + 2 H+ + Pyruvate | cytoplasm | - | HMPREF9692_RS10070 or HMPREF9692_RS27060 or HMPREF9692_RS25535 | -
D-Lactate Dehydrogenase | D-lactate + NAD+ <-> H+ + NADH + Pyruvate | cytoplasm | 1.1.1.28 | HMPREF9692_RS06300 or HMPREF9692_RS11975 | -
pyruvate formate lyase | CoA + Pyruvate -> Acetyl-CoA + Formate | cytoplasm | 2.3.1.54 | HMPREF9692_RS14415 or HMPREF9692_RS13780 or HMPREF9692_RS15110 or HMPREF9692_RS04130 or HMPREF9692_RS21095 or HMPREF9692_RS14420 or HMPREF9692_RS13785 or HMPREF9692_RS15105 or HMPREF9692_RS21100 | -
acetaldehyde dehydrogenase (acetylating) | Acetaldehyde + CoA + NAD+ <-> Acetyl-CoA + H+ + NADH | cytoplasm | 1.2.1.10 | HMPREF9692_RS21080 or HMPREF9692_RS21665 or HMPREF9692_RS21675 or HMPREF9692_RS04715 or HMPREF9692_RS08380 | -
Acetyl-CoA:carbon-dioxide ligase (ADP-forming) | Acetyl-CoA + Carboxybiotin-carboxyl-carrier protein -> Holocarboxylase (biotin covalent bound to Lys residue of apoC) + Malonyl-CoA | cytoplasm | 6.4.1.2 | HMPREF9692_RS05415 and HMPREF9692_RS19235 | -
Pyruvate-flavodoxin oxidoreductase (EC 1.2.7.-) | Acetyl-CoA + CO2 + Reduced ferredoxin <-> CoA + Oxidized ferredoxin + H+ + Pyruvate | cytoplasm | 1.2.7.1 | HMPREF9692_RS12020 | -
pyruvate oxidase | H2O + Pyruvate + Ubiquinone-8 -> Acetate + CO2 + Ubiquinol-8 | cytoplasm | 1.2.2.2 | HMPREF9692_RS14590 | -
acetate kinase | Acetate + ATP <-> Acetyl phosphate + ADP | cytoplasm | 2.7.2.1 | HMPREF9692_RS05570 | -
acylphosphatase (2) | Acetyl phosphate + H2O -> Acetate + H+ + phosphate | cytoplasm | 3.6.1.7 | HMPREF9692_RS14090 | -
phosphotransacetylase | Acetyl-CoA + phosphate <-> Acetyl phosphate + CoA | cytoplasm | 2.3.1.8 | HMPREF9692_RS05565 | -
pyruvate decarboxylase | H+ + Pyruvate -> Acetaldehyde + CO2 | cytoplasm | 4.1.1.1 | HMPREF9692_RS04970 | -
Formate-hydrogen lyase | Formate + H+ -> CO2 + Hydrogen | cytoplasm | 1.2.1.2, 1.12.1.2 | - | -
L-Lactate dehydrogenase (ubiquinone) | L-lactate + Ubiquinone-8 -> Pyruvate + Ubiquinol-8 | cytoplasm | 1.1.2.3 | HMPREF9692_RS25535 or HMPREF9692_RS27060 or HMPREF9692_RS10070 | -
L-Lactate dehydrogenase (menaquinone) | L-lactate + Menaquinone 8 -> Menaquinol 8 + Pyruvate | cytoplasm | 1.1.2.3 | HMPREF9692_RS25535 or HMPREF9692_RS27060 or HMPREF9692_RS10070 | -
Malic Enzyme (NADP) | L-malate + NADP+ -> CO2 + NADPH + Pyruvate | cytoplasm | 1.1.1.40 | HMPREF9692_RS04675 | -
phosphoenolpyruvate carboxylase, reversible | H+ + Oxaloacetate + phosphate <-> CO2 + H2O + Phosphoenolpyruvate | cytoplasm | 4.1.1.31 | HMPREF9692_RS23535 | -
Dihydroxyacetone phosphotransferase | glycerone + Phosphoenolpyruvate -> Dihydroxyacetone phosphate + Pyruvate | cytoplasm | 2.7.1.121 | HMPREF9692_RS01060 or HMPREF9692_RS01060 or HMPREF9692_RS01060 or HMPREF9692_RS01065 or HMPREF9692_RS01060 or HMPREF9692_RS01070 | -
Methylglyoxal Synthase | Dihydroxyacetone phosphate -> methylglyoxal + phosphate | cytoplasm | 4.2.3.3 | HMPREF9692_RS14160 | -
Lactoylglutathione Lyase | Reduced glutathione + methylglyoxal -> (R)-S-lactoylglutathionate(1-) | cytoplasm | 4.4.1.5 | HMPREF9692_RS01480 or HMPREF9692_RS09200 | -
Hydroxyacylglutathione Hydrolase | H2O + (R)-S-lactoylglutathionate(1-) -> Reduced glutathione + H+ + D-lactate | cytoplasm | 3.1.2.6 | HMPREF9692_RS19070 | -
D-Lactate dehydrogenase irreversible | 2 Ferricytochrome c + D-lactate -> 2 Ferrocytochrome C + 2 H+ + Pyruvate | cytoplasm | 1.1.2.4, 1.1.2.5 | HMPREF9692_RS11975 or HMPREF9692_RS06300 | -
D-lactate dehydrogenase | D-lactate + Ubiquinone-8 -> Pyruvate + Ubiquinol-8 | cytoplasm | 1.1.2.4 | HMPREF9692_RS06300 or HMPREF9692_RS11975 | -

Subsystem: Pyruvate metabolism